Peptide metabolism in Bacillus cereus HuB2 9
Subsystem of AGORA2 Bacillus cereus HuB2 9, a genome-scale metabolic model of Bacillus cereus HuB2 9, version 2.01. It holds 19 reactions and 10 genes.

1. alpha-amino acid:NAD+ oxidoreductase (deaminating)
   alpha-Amino acid + H2O + NAD+ <=> 2-Oxocarboxylate + NADH + Ammonium  (cytosol)
   Genes: WP_000171363.1 or IGI_RS06825

2. Hydrolysis of L-alanyl-L-aspartate, EC 3.4.11.23
   L-alanyl-L-aspartate + H2O <=> L-alanine + L-aspartate  (cytosol)
   Genes: (IGI_RS01060 or IGI_RS26205 or IGI_RS19430 or WP_000628448.1) or IGI_RS03040 or (IGI_RS06655 or IGI_RS08295) or IGI_RS15080
   MetaNetX MNXR63966

3. Hydrolysis of L-alanyl-L-glutamine, EC 3.4.11.23
   L-alanyl-L-glutamine + H2O <=> L-alanine + L-glutamine  (cytosol)
   Genes: (IGI_RS26205 or IGI_RS01060 or WP_000628448.1 or IGI_RS19430) or IGI_RS03040 or (IGI_RS08295 or IGI_RS06655) or IGI_RS15080
   MetaNetX MNXR63967

4. Hydrolysis of L-alanyl-L-glutamate, EC 3.4.11.23
   L-alanyl-L-glutamate + H2O <=> L-alanine + L-glutamate  (cytosol)
   Genes: (IGI_RS26205 or IGI_RS01060 or WP_000628448.1 or IGI_RS19430) or IGI_RS03040 or (IGI_RS06655 or IGI_RS08295) or IGI_RS15080
   MetaNetX MNXR46338

5. Hydrolysis of L-alanylglycine, EC 3.4.11.23
   L-alanylglycine + H2O <=> L-alanine + Glycine  (cytosol)
   Genes: (IGI_RS19430 or WP_000628448.1 or IGI_RS01060 or IGI_RS26205) or IGI_RS03040 or (IGI_RS06655 or IGI_RS08295) or IGI_RS15080
   MetaNetX MNXR63968

6. Hydrolysis of L-alanyl-L-histidine, EC 3.4.11.23
   L-alanyl-L-histidine + H2O <=> L-alanine + L-histidine  (cytosol)
   Genes: (WP_000628448.1 or IGI_RS19430 or IGI_RS26205 or IGI_RS01060) or IGI_RS03040 or (IGI_RS08295 or IGI_RS06655) or IGI_RS15080
   MetaNetX MNXR63969

7. Hydrolysis of L-alanyl-L-leucine, EC 3.4.11.23
   L-alanyl-L-leucine + H2O <=> L-alanine + L-leucine  (cytosol)
   Genes: (IGI_RS26205 or IGI_RS01060 or WP_000628448.1 or IGI_RS19430) or IGI_RS03040 or (IGI_RS06655 or IGI_RS08295) or IGI_RS15080
   MetaNetX MNXR14387

8. Hydrolysis of L-alanyl-L-threonine, EC 3.4.11.23
   L-alanyl-L-threonine + H2O <=> L-alanine + L-threonine  (cytosol)
   Genes: (WP_000628448.1 or IGI_RS19430 or IGI_RS26205 or IGI_RS01060) or IGI_RS03040 or (IGI_RS06655 or IGI_RS08295) or IGI_RS15080
   MetaNetX MNXR80879

9. Hydrolysis of L-methionyl-L-alanine, EC 3.4.11.23
   H2O + L-methionyl-L-alanine <=> L-alanine + L-methionine  (cytosol)
   Genes: (WP_000628448.1 or IGI_RS19430 or IGI_RS26205 or IGI_RS01060) or IGI_RS03040 or (IGI_RS06655 or IGI_RS08295) or IGI_RS15080
   MetaNetX MNXR80876

10. Hydrolysis of Glycyl-L-methionine, EC 3.4.11.23
   Glycyl-L-methionine + H2O <=> Glycine + L-methionine  (cytosol)
   Genes: (IGI_RS19430 or WP_000628448.1 or IGI_RS01060 or IGI_RS26205) or IGI_RS03040 or (IGI_RS08295 or IGI_RS06655) or IGI_RS15080
   MetaNetX MNXR63965

11. Hydrolysis of Glycyl-L-asparagine, EC 3.4.11.23
   Glycyl-L-asparagine + H2O <=> L-asparagine + Glycine  (cytosol)
   Genes: (WP_000628448.1 or IGI_RS19430 or IGI_RS26205 or IGI_RS01060) or IGI_RS03040 or (IGI_RS06655 or IGI_RS08295) or IGI_RS15080
   MetaNetX MNXR63971

12. Hydrolysis of Glycyl-L-aspartate, EC 3.4.11.23
   Glycyl-L-aspartate + H2O <=> L-aspartate + Glycine  (cytosol)
   Genes: (WP_000628448.1 or IGI_RS19430 or IGI_RS26205 or IGI_RS01060) or IGI_RS03040 or (IGI_RS06655 or IGI_RS08295) or IGI_RS15080
   MetaNetX MNXR63975

13. Hydrolysis of Glycyl-L-glutamine, EC 3.4.11.23
   Glycyl-L-glutamine + H2O <=> L-glutamine + Glycine  (cytosol)
   Genes: (IGI_RS01060 or IGI_RS26205 or IGI_RS19430 or WP_000628448.1) or IGI_RS03040 or (IGI_RS08295 or IGI_RS06655) or IGI_RS15080
   MetaNetX MNXR63972

14. Hydrolysis of Glycyl-L-glutamate, EC 3.4.11.23
   Glycyl-L-glutamate + H2O <=> L-glutamate + Glycine  (cytosol)
   Genes: (IGI_RS19430 or WP_000628448.1 or IGI_RS01060 or IGI_RS26205) or IGI_RS03040 or (IGI_RS08295 or IGI_RS06655) or IGI_RS15080
   MetaNetX MNXR63973

15. Hydrolysis of Glycylleucine, EC 3.4.11.2
   Glycylleucine + H2O <=> Glycine + L-leucine  (cytosol)
   Genes: (WP_000628448.1 or IGI_RS19430 or IGI_RS26205 or IGI_RS01060) or IGI_RS03040 or (IGI_RS08295 or IGI_RS06655) or IGI_RS15080
   MetaNetX MNXR100349

16. Hydrolysis of Glycylphenylalanine, EC 3.4.11.2
   Glycylphenylalanine + H2O <=> Glycine + L-phenylalanine  (cytosol)
   Genes: (IGI_RS01060 or IGI_RS26205 or IGI_RS19430 or WP_000628448.1) or IGI_RS03040 or (IGI_RS08295 or IGI_RS06655) or IGI_RS15080
   MetaNetX MNXR100357

17. Hydrolysis of Prolylglycine, EC 3.4.13.18
   Glycylproline + H2O <=> Glycine + L-proline  (cytosol)
   Genes: (IGI_RS19430 or WP_000628448.1 or IGI_RS01060 or IGI_RS26205) or IGI_RS03040 or (IGI_RS06655 or IGI_RS08295) or IGI_RS15080
   MetaNetX MNXR100360

18. Hydrolysis of Glycyl-L-tyrosine, EC 3.4.11.23
   Glycyl-L-tyrosine + H2O <=> Glycine + L-tyrosine  (cytosol)
   Genes: (WP_000628448.1 or IGI_RS19430 or IGI_RS26205 or IGI_RS01060) or IGI_RS03040 or (IGI_RS08295 or IGI_RS06655) or IGI_RS15080
   MetaNetX MNXR29607

19. Gly-Cys aminopeptidase
   Gly-Cys + H2O => L-cysteine + Glycine  (cytosol)
   Genes: (WP_000628448.1 or IGI_RS19430 or IGI_RS26205 or IGI_RS01060) or IGI_RS03040 or (IGI_RS06655 or IGI_RS08295) or IGI_RS15080
   MetaNetX MNXR29604

Genes: WP_000171363.1, IGI_RS06825, IGI_RS01060, IGI_RS26205, IGI_RS19430, WP_000628448.1, IGI_RS03040, IGI_RS06655, IGI_RS08295, IGI_RS15080